One subsystem of AGORA2 Klebsiella pneumoniae UHKPC09, a genome-scale metabolic model of Klebsiella pneumoniae UHKPC09, version 2.01: 18 reactions and 9 genes.
Reactions are grouped by the subsystem they have in other AGORA2 strains.

1. Hydrolysis of L-alanyl-L-aspartate, EC 3.4.11.23
   L-alanyl-L-aspartate + H2O <-> L-alanine + L-aspartate  (cytoplasm)
   Genes: HK31_RS08160 or WP_002904806.1 or HK31_RS21340 or HK31_RS15570 or HK31_RS07720 or HK31_RS19140 or HK31_RS18470 or WP_002913953.1 or HK31_RS17535 or HK31_RS18470
   MetaNetX MNXR63966

2. Hydrolysis of L-alanyl-L-glutamine, EC 3.4.11.23
   L-alanyl-L-glutamine + H2O <-> L-alanine + L-glutamine  (cytoplasm)
   Genes: HK31_RS21340 or WP_002904806.1 or HK31_RS08160 or HK31_RS15570 or HK31_RS07720 or HK31_RS19140 or HK31_RS18470 or HK31_RS17535 or WP_002913953.1 or HK31_RS18470
   MetaNetX MNXR63967

3. Hydrolysis of L-alanyl-L-glutamate, EC 3.4.11.23
   L-alanyl-L-glutamate + H2O <-> L-alanine + L-glutamate  (cytoplasm)
   Genes: HK31_RS21340 or WP_002904806.1 or HK31_RS08160 or HK31_RS15570 or HK31_RS07720 or HK31_RS19140 or HK31_RS18470 or WP_002913953.1 or HK31_RS17535 or HK31_RS18470
   MetaNetX MNXR46338

4. Hydrolysis of L-alanylglycine, EC 3.4.11.23
   L-alanylglycine + H2O <-> L-alanine + Glycine  (cytoplasm)
   Genes: HK31_RS08160 or WP_002904806.1 or HK31_RS21340 or HK31_RS15570 or HK31_RS07720 or HK31_RS19140 or HK31_RS18470 or WP_002913953.1 or HK31_RS17535 or HK31_RS18470
   MetaNetX MNXR63968

5. Hydrolysis of L-alanyl-L-histidine, EC 3.4.11.23
   L-alanyl-L-histidine + H2O <-> L-alanine + L-histidine  (cytoplasm)
   Genes: HK31_RS08160 or WP_002904806.1 or HK31_RS21340 or HK31_RS15570 or HK31_RS07720 or HK31_RS19140 or HK31_RS18470 or WP_002913953.1 or HK31_RS17535 or HK31_RS18470
   MetaNetX MNXR63969

6. Hydrolysis of L-alanyl-L-leucine, EC 3.4.11.23
   L-alanyl-L-leucine + H2O <-> L-alanine + L-leucine  (cytoplasm)
   Genes: HK31_RS21340 or WP_002904806.1 or HK31_RS08160 or HK31_RS15570 or HK31_RS07720 or HK31_RS19140 or HK31_RS18470 or WP_002913953.1 or HK31_RS17535 or HK31_RS18470
   MetaNetX MNXR14387

7. Hydrolysis of L-alanyl-L-threonine, EC 3.4.11.23
   L-alanyl-L-threonine + H2O <-> L-alanine + L-threonine  (cytoplasm)
   Genes: HK31_RS21340 or WP_002904806.1 or HK31_RS08160 or HK31_RS15570 or HK31_RS07720 or HK31_RS19140 or HK31_RS18470 or WP_002913953.1 or HK31_RS17535 or HK31_RS18470
   MetaNetX MNXR80879

8. Hydrolysis of L-methionyl-L-alanine, EC 3.4.11.23
   H2O + L-methionyl-L-alanine <-> L-alanine + L-methionine  (cytoplasm)
   Genes: WP_002904806.1 or HK31_RS08160 or HK31_RS21340 or HK31_RS15570 or HK31_RS07720 or HK31_RS19140 or HK31_RS18470 or WP_002913953.1 or HK31_RS17535 or HK31_RS18470
   MetaNetX MNXR80876

9. Hydrolysis of Glycyl-L-methionine, EC 3.4.11.23
   Glycyl-L-methionine + H2O <-> Glycine + L-methionine  (cytoplasm)
   Genes: HK31_RS21340 or WP_002904806.1 or HK31_RS08160 or HK31_RS15570 or HK31_RS07720 or HK31_RS19140 or HK31_RS18470 or WP_002913953.1 or HK31_RS17535 or HK31_RS18470
   MetaNetX MNXR63965

10. Hydrolysis of Glycyl-L-asparagine, EC 3.4.11.23
   Glycyl-L-asparagine + H2O <-> L-asparagine + Glycine  (cytoplasm)
   Genes: HK31_RS08160 or WP_002904806.1 or HK31_RS21340 or HK31_RS15570 or HK31_RS07720 or HK31_RS19140 or HK31_RS18470 or HK31_RS17535 or WP_002913953.1 or HK31_RS18470
   MetaNetX MNXR63971

11. Hydrolysis of Glycyl-L-aspartate, EC 3.4.11.23
   Glycyl-L-aspartate + H2O <-> L-aspartate + Glycine  (cytoplasm)
   Genes: HK31_RS21340 or HK31_RS08160 or WP_002904806.1 or HK31_RS15570 or HK31_RS07720 or HK31_RS19140 or HK31_RS18470 or HK31_RS17535 or WP_002913953.1 or HK31_RS18470
   MetaNetX MNXR63975

12. Hydrolysis of Glycyl-L-glutamine, EC 3.4.11.23
   Glycyl-L-glutamine + H2O <-> L-glutamine + Glycine  (cytoplasm)
   Genes: WP_002904806.1 or HK31_RS08160 or HK31_RS21340 or HK31_RS15570 or HK31_RS07720 or HK31_RS19140 or HK31_RS18470 or HK31_RS17535 or WP_002913953.1 or HK31_RS18470
   MetaNetX MNXR63972

13. Hydrolysis of Glycyl-L-glutamate, EC 3.4.11.23
   Glycyl-L-glutamate + H2O <-> L-glutamate + Glycine  (cytoplasm)
   Genes: HK31_RS21340 or WP_002904806.1 or HK31_RS08160 or HK31_RS15570 or HK31_RS07720 or HK31_RS19140 or HK31_RS18470 or WP_002913953.1 or HK31_RS17535 or HK31_RS18470
   MetaNetX MNXR63973

14. Hydrolysis of Glycylleucine, EC 3.4.11.2
   Glycylleucine + H2O <-> Glycine + L-leucine  (cytoplasm)
   Genes: HK31_RS21340 or HK31_RS08160 or WP_002904806.1 or HK31_RS15570 or HK31_RS07720 or HK31_RS19140 or HK31_RS18470 or WP_002913953.1 or HK31_RS17535 or HK31_RS18470
   MetaNetX MNXR100349

15. Hydrolysis of Glycylphenylalanine, EC 3.4.11.2
   Glycylphenylalanine + H2O <-> Glycine + L-phenylalanine  (cytoplasm)
   Genes: WP_002904806.1 or HK31_RS08160 or HK31_RS21340 or HK31_RS15570 or HK31_RS07720 or HK31_RS19140 or HK31_RS18470 or WP_002913953.1 or HK31_RS17535 or HK31_RS18470
   MetaNetX MNXR100357

16. Hydrolysis of Prolylglycine, EC 3.4.13.18
   Glycylproline + H2O <-> Glycine + L-proline  (cytoplasm)
   Genes: HK31_RS08160 or WP_002904806.1 or HK31_RS21340 or HK31_RS15570 or HK31_RS07720 or HK31_RS19140 or HK31_RS18470 or WP_002913953.1 or HK31_RS17535 or HK31_RS18470
   MetaNetX MNXR100360

17. Hydrolysis of Glycyl-L-tyrosine, EC 3.4.11.23
   Glycyl-L-tyrosine + H2O <-> Glycine + L-tyrosine  (cytoplasm)
   Genes: HK31_RS21340 or WP_002904806.1 or HK31_RS08160 or HK31_RS15570 or HK31_RS07720 or HK31_RS19140 or HK31_RS18470 or HK31_RS17535 or WP_002913953.1 or HK31_RS18470
   MetaNetX MNXR29607

18. Gly-Cys aminopeptidase
   Gly-Cys + H2O -> L-cysteine + Glycine  (cytoplasm)
   Genes: HK31_RS21340 or WP_002904806.1 or HK31_RS08160 or HK31_RS15570 or HK31_RS07720 or HK31_RS19140 or HK31_RS18470 or WP_002913953.1 or HK31_RS17535 or HK31_RS18470
   MetaNetX MNXR29604

Subsystem: Peptide metabolism